A KEGG organism pathway
Organism: Staphylococcus schweitzeri (Prokaryotes > Bacteria > Bacilli > Staphylococcus) (part 2 of 2)
Projected from a reference pathway through KEGG orthologs, so not all of it need apply to this organism.

[Further reactions]
- L-Arogenate <=> L-Phenylalanine. L-Arogenate <=> L-Phenylalanine + H2O + CO2 (R00691, EC 4.2.1.51). Catalysed by prephenate dehydratase: pheA.
- trans,trans-Farnesyl diphosphate <=> di-trans,poly-cis-Undecaprenyl diphosphate. trans,trans-Farnesyl diphosphate + 8 Isopentenyl diphosphate <=> di-trans,poly-cis-Undecaprenyl diphosphate + 8 Diphosphate (R06447, EC 2.5.1.31). Catalysed by undecaprenyl diphosphate synthase: uppS (NCTC13712_01205).
- trans,trans-Farnesyl diphosphate <=> all-trans-Heptaprenyl diphosphate. trans,trans-Farnesyl diphosphate + 4 Isopentenyl diphosphate <=> all-trans-Heptaprenyl diphosphate + 4 Diphosphate (R09247, EC 2.5.1.30). Catalysed by heptaprenyl diphosphate synthase component 1: NCTC13712_01462; heptaprenyl diphosphate synthase component 2: hepT (NCTC13712_01460).
- Acyl-carrier protein + Malonyl-CoA <=> Malonyl-[acyl-carrier protein]. Malonyl-CoA + Acyl-carrier protein <=> CoA + Malonyl-[acyl-carrier protein] (R01626, EC 2.3.1.39). Catalysed by [acyl-carrier-protein] S-malonyltransferase: fabD (NCTC13712_01175).
- Acetyl-CoA <=> Malonyl-CoA. ATP + Acetyl-CoA + HCO3- <=> ADP + Orthophosphate + Malonyl-CoA (R00742, EC 6.4.1.2). Catalysed by acetyl-CoA carboxylase, biotin carboxylase subunit: cfiB_2 (NCTC13712_01525), accC (NCTC13712_01600); acetyl-CoA carboxylase carboxyl transferase subunit alpha: accA (NCTC13712_01689); acetyl-CoA carboxylase carboxyl transferase subunit beta: accD (NCTC13712_01690); acetyl-CoA carboxylase biotin carboxyl carrier protein: accB_1 (NCTC13712_01526), accB_2 (NCTC13712_01601).
- Acetaldehyde <=> Acetate. Acetaldehyde + NAD+ + H2O <=> Acetate + NADH + H+ (R00710, EC 1.2.1.3). Catalysed by aldehyde dehydrogenase (NAD+): aldA (NCTC13712_00122), NCTC13712_02063.
- Acetate <=> Acetyl-CoA. ATP + Acetate + CoA <=> AMP + Diphosphate + Acetyl-CoA (R00235, EC 6.2.1.1). Catalysed by acetyl-CoA synthetase: acs (NCTC13712_01725), bclA (NCTC13712_02562).
- Propanoyl-CoA + Acetyl-CoA <=> 2-Methylacetoacetyl-CoA. Propanoyl-CoA + Acetyl-CoA <=> CoA + 2-Methylacetoacetyl-CoA (R00927, EC 2.3.1.16). Catalysed by acetyl-CoA acyltransferase: thlA.
- Malonyl-CoA <=> Dodecanoyl-[acyl-carrier protein]. Malonyl-CoA + Acetyl-CoA <=> Dodecanoyl-[acyl-carrier protein] (R11671). Catalysed by 3-oxoacyl-[acyl-carrier protein] reductase: fabG_1 (NCTC13712_01176), fabG_2 (NCTC13712_01225); enoyl-[acyl-carrier protein] reductase I: fabI (NCTC13712_00953); [acyl-carrier-protein] S-malonyltransferase: fabD.
- Oxaloacetate <=> Phosphoenolpyruvate. ATP + Oxaloacetate <=> ADP + Phosphoenolpyruvate + CO2 (R00341, EC 4.1.1.49). Catalysed by phosphoenolpyruvate carboxykinase (ATP): pckA (NCTC13712_01781).
- Phosphoenolpyruvate + Glycerone <=> Pyruvate + Glycerone phosphate (R01012, EC 2.7.1.121). Catalysed by phosphoenolpyruvate---glycerone phosphotransferase subunit DhaK: dhaK (NCTC13712_00612).
- sn-Glycerol 1-phosphate <=> Heptaprenylglyceryl phosphate. sn-Glycerol 1-phosphate + all-trans-Heptaprenyl diphosphate <=> Heptaprenylglyceryl phosphate + Diphosphate (R12699, EC 2.5.1.-). Catalysed by heptaprenylglyceryl phosphate synthase: pcrB (NCTC13712_01926).
- Heptaprenylglycerol <=> Diacetylheptaprenylglycerol. Heptaprenylglycerol + 2 Acetyl-CoA <=> Diacetylheptaprenylglycerol + 2 CoA (R12701, EC 2.3.1.-). Catalysed by heptaprenylglycerol acetyltransferase: maa (NCTC13712_00727).
- Pyruvate <=> Phosphoenolpyruvate. ATP + Pyruvate <=> ADP + Phosphoenolpyruvate (R00200, EC 2.7.1.40). Catalysed by pyruvate kinase: pyk (NCTC13712_01687).
- Pyruvate <=> Acetyl-CoA. Pyruvate + CoA + NAD+ <=> Acetyl-CoA + CO2 + NADH + H+ (R00209, EC 1.2.1.104). Catalysed by pyruvate dehydrogenase E1 component subunit alpha: pdhA (NCTC13712_01039); pyruvate dehydrogenase E1 component subunit beta: pdhB (NCTC13712_01040); dihydrolipoyl dehydrogenase: pdhD, NCTC13712_01517; pyruvate dehydrogenase E2 component (dihydrolipoyllysine-residue acetyltransferase): pdhC_1 (NCTC13712_01041).
- Pyruvate <=> Acetyl-CoA. 2 Reduced ferredoxin + Acetyl-CoA + CO2 + 2 H+ <=> 2 Oxidized ferredoxin + Pyruvate + CoA (R01196, EC 1.2.7.11). Catalysed by 2-oxoglutarate/2-oxoacid ferredoxin oxidoreductase subunit alpha: NCTC13712_01234; 2-oxoglutarate/2-oxoacid ferredoxin oxidoreductase subunit beta: porB (NCTC13712_01235).
- L-Tyrosine <=> 3-(4-Hydroxyphenyl)pyruvate. L-Tyrosine + 2-Oxoglutarate <=> 3-(4-Hydroxyphenyl)pyruvate + L-Glutamate (R00734, EC 2.6.1.9). Catalysed by histidinol-phosphate aminotransferase: hisC_1, hisC_2.
- Dimethylallyl diphosphate <=> tRNA containing 6-isopentenyladenosine. Dimethylallyl diphosphate + tRNA adenine <=> Diphosphate + tRNA containing 6-isopentenyladenosine (R01122, EC 2.5.1.75). Catalysed by tRNA dimethylallyltransferase: miaA (NCTC13712_01248).
- (S)-2-Acetolactate <=> (R)-Acetoin. (S)-2-Acetolactate <=> (R)-Acetoin + CO2 (R02948, EC 4.1.1.5). Catalysed by acetolactate decarboxylase: aldC_1 (NCTC13712_02156), aldC_2 (NCTC13712_02554).
- Diacetyl <=> (S)-Acetoin. Diacetyl + NADH + H+ <=> (S)-Acetoin + NAD+ (R09078, EC 1.1.1.304). Catalysed by meso-butanediol dehydrogenase / (S,S)-butanediol dehydrogenase / diacetyl reductase: butA (NCTC13712_00081).
- 2-Oxoglutarate <=> Succinyl-CoA. 2 Reduced ferredoxin + Succinyl-CoA + CO2 + 2 H+ <=> 2 Oxidized ferredoxin + 2-Oxoglutarate + CoA (R01197, EC 1.2.7.11, 1.2.7.3). Catalysed by 2-oxoglutarate/2-oxoacid ferredoxin oxidoreductase subunit alpha: NCTC13712_01234; 2-oxoglutarate/2-oxoacid ferredoxin oxidoreductase subunit beta: porB.
- 2-Oxoglutarate <=> Succinyl-CoA. 2-Oxoglutarate + CoA + NAD+ <=> Succinyl-CoA + CO2 + NADH + H+ (R08549, EC 1.2.1.105). Catalysed by 2-oxoglutarate dehydrogenase E1 component: odhA (NCTC13712_01406); dihydrolipoyl dehydrogenase: pdhD, NCTC13712_01517; 2-oxoglutarate dehydrogenase E2 component (dihydrolipoamide succinyltransferase): odhB (NCTC13712_01405).
- L-Glutamate <=> 2-Oxoglutarate. 2 L-Glutamate + NADP+ <=> L-Glutamine + 2-Oxoglutarate + NADPH + H+ (R00114, EC 1.4.1.13). Catalysed by glutamate synthase (NADPH) large chain: gltB_1 (NCTC13712_00397); glutamate synthase (NADPH) small chain: gltD (NCTC13712_00398).
- L-Glutamate <=> N-Acetyl-L-glutamate. Acetyl-CoA + L-Glutamate <=> CoA + N-Acetyl-L-glutamate (R00259, EC 2.3.1.1). Catalysed by glutamate N-acetyltransferase / amino-acid N-acetyltransferase: argJ (NCTC13712_00137).
- N-Acetyl-L-glutamate <=> N-Acetyl-L-glutamate 5-phosphate. ATP + N-Acetyl-L-glutamate <=> ADP + N-Acetyl-L-glutamate 5-phosphate (R02649, EC 2.7.2.8). Catalysed by acetylglutamate kinase: argB (NCTC13712_00136).
- Uroporphyrinogen I <=> Coproporphyrinogen I. Uroporphyrinogen I <=> Coproporphyrinogen I + 4 CO2 (R04972, EC 4.1.1.37). Catalysed by uroporphyrinogen decarboxylase: hemE.
- Coproporphyrinogen III <=> Coproporphyrin III. Coproporphyrinogen III + 3 Oxygen <=> Coproporphyrin III + 3 Hydrogen peroxide (R04178, EC 1.3.3.15). Catalysed by protoporphyrinogen/coproporphyrinogen III oxidase: hemY.
- Heme <=> Heme O. Heme + H2O + trans,trans-Farnesyl diphosphate <=> Heme O + Diphosphate (R07411, EC 2.5.1.141). Catalysed by heme o synthase: ctaB2 (NCTC13712_01061).
- Heme O <=> Heme A. Heme O + H2O + 2 Acceptor <=> Heme A + 2 Reduced acceptor (R07412, EC 1.17.99.9). Catalysed by heme a synthase: ctaA (NCTC13712_01060).
- Heme <=> 5-Oxo-delta-bilirubin. Heme + 5 Reduced acceptor + 4 Oxygen <=> 5-Oxo-delta-bilirubin + Fe2+ + Formaldehyde + 5 Acceptor + 4 H2O (R10468, EC 1.14.99.48). Catalysed by heme oxygenase (staphylobilin-producing): isdI (NCTC13712_00120), isdG (NCTC13712_01080).
- 3-Phospho-D-glycerate <=> 3-Phospho-D-glyceroyl phosphate. ATP + 3-Phospho-D-glycerate <=> ADP + 3-Phospho-D-glyceroyl phosphate (R01512, EC 2.7.2.3). Catalysed by phosphoglycerate kinase: pgk (NCTC13712_00743).
- 3-Phospho-D-glycerate <=> 3-Phosphonooxypyruvate. 3-Phospho-D-glycerate + NAD+ <=> 3-Phosphonooxypyruvate + NADH + H+ (R01513, EC 1.1.1.95). Catalysed by D-3-phosphoglycerate dehydrogenase / 2-oxoglutarate reductase: serA (NCTC13712_01715).
- L-Serine <=> Pyruvate. L-Serine <=> Pyruvate + Ammonia (R00220, EC 4.3.1.17, 4.3.1.19). Catalysed by L-serine dehydratase: sdhA (NCTC13712_02484), sdhB (NCTC13712_02485); threonine dehydratase: tdcB (NCTC13712_01428), ilvA (NCTC13712_01997).
- L-Cystathionine <=> L-Cysteine. L-Cystathionine + H2O <=> L-Cysteine + Ammonia + 2-Oxobutanoate (R01001, EC 4.4.1.1). Catalysed by cystathionine gamma-lyase / homocysteine desulfhydrase: mccB (NCTC13712_00386).
- L-Cystathionine <=> L-Homocysteine. L-Cystathionine + H2O <=> L-Homocysteine + Ammonia + Pyruvate (R01286, EC 4.4.1.13). Catalysed by cysteine-S-conjugate beta-lyase: metC (NCTC13712_00304).
- L-Homocysteine <=> L-Methionine. 5-Methyltetrahydrofolate + L-Homocysteine <=> Tetrahydrofolate + L-Methionine (R00946, EC 2.1.1.13). Catalysed by methionine synthase / methylenetetrahydrofolate reductase (NADH): metH (NCTC13712_00303).
- 2-(2'-Methylthio)ethylmalic acid <=> 3-(2'-Methylthio)ethylmalic acid (R08620, EC 4.2.1.170). Catalysed by 3-isopropylmalate/(R)-2-methylmalate dehydratase large subunit: leuC.
- 2-Oxo-5-methylthiopentanoic acid <=> Homomethionine. 2-Oxo-5-methylthiopentanoic acid + L-Amino acid <=> Homomethionine + 2-Oxo acid (R08622, EC 2.6.1.-). Catalysed by branched-chain amino acid aminotransferase: ilvE.
- L-Homocysteine <=> L-Methionine. 5-Methyltetrahydropteroyltri-L-glutamate + L-Homocysteine <=> Tetrahydropteroyltri-L-glutamate + L-Methionine (R04405, EC 2.1.1.14). Catalysed by 5-methyltetrahydropteroyltriglutamate--homocysteine methyltransferase: metE (NCTC13712_00302).
- D-Glycerate <=> 2-Phospho-D-glycerate. D-Glycerate + ATP <=> 2-Phospho-D-glycerate + ADP (R08572, EC 2.7.1.165). Catalysed by glycerate 2-kinase: NCTC13712_00707, glxK (NCTC13712_02386).
- 2-Phospho-D-glycerate <=> Phosphoenolpyruvate. 2-Phospho-D-glycerate <=> Phosphoenolpyruvate + H2O (R00658, EC 4.2.1.11). Catalysed by enolase 1/2/3: eno (NCTC13712_00747).
- 2-Phospho-D-glycerate <=> 3-Phospho-D-glycerate (R01518, EC 5.4.2.11, 5.4.2.12). Catalysed by 2,3-bisphosphoglycerate-dependent phosphoglycerate mutase: gpmA_1 (NCTC13712_00320), gpmA_2 (NCTC13712_02367); 2,3-bisphosphoglycerate-independent phosphoglycerate mutase: gpmI (NCTC13712_00746).
- Ammonia <=> Carbamoyl phosphate. ATP + Ammonia + HCO3- <=> ADP + Carbamoyl phosphate + H2O (R00150, EC 2.7.2.2). Catalysed by carbamate kinase: arcC1 (NCTC13712_01112), arcC2 (NCTC13712_02587).
- Ammonia <=> L-Glutamine. L-Glutamine + H2O <=> L-Glutamate + Ammonia (R00256, EC 3.5.1.2, 6.3.5.5). Catalysed by carbamoyl-phosphate synthase large subunit: carB; carbamoyl-phosphate synthase small subunit: carA; phosphoribosylformylglycinamidine synthase subunit PurQ / glutaminase: purQ (NCTC13712_01014).
- L-Proline <=> (S)-1-Pyrroline-5-carboxylate. L-Proline + NAD+ <=> (S)-1-Pyrroline-5-carboxylate + NADH + H+ (R01248, EC 1.5.1.2). Catalysed by pyrroline-5-carboxylate reductase: proC (NCTC13712_01495).
- L-Proline <=> (S)-1-Pyrroline-5-carboxylate. L-Proline + NADP+ <=> (S)-1-Pyrroline-5-carboxylate + NADPH + H+ (R01251, EC 1.5.1.2). Catalysed by pyrroline-5-carboxylate reductase: proC.
- L-Proline <=> (S)-1-Pyrroline-5-carboxylate. L-Proline + Quinone <=> (S)-1-Pyrroline-5-carboxylate + Hydroquinone (R01253, EC 1.5.5.2). Catalysed by proline dehydrogenase: fadM (NCTC13712_01757).
- ATP + Glycerol <=> ADP + sn-Glycerol 3-phosphate (R00847, EC 2.7.1.30). Catalysed by glycerol kinase: glpK_1 (NCTC13712_01245).
- Links D-Glyceraldehyde and D-Glycerate. D-Glyceraldehyde + NAD+ + H2O <=> D-Glycerate + NADH + H+ (R01752, EC 1.2.1.3). Catalysed by aldehyde dehydrogenase (NAD+): aldA, NCTC13712_02063.
- Links Triacylglycerol and 1,2-Diacyl-sn-glycerol. Triacylglycerol + H2O <=> 1,2-Diacyl-sn-glycerol + Fatty acid (R02250, EC 3.1.1.3). Catalysed by triacylglycerol lipase: lip2 (NCTC13712_00268), lipA_2 (NCTC13712_02627).
- Phosphatidate <=> CDP-diacylglycerol. CTP + Phosphatidate <=> Diphosphate + CDP-diacylglycerol (R01799, EC 2.7.7.41). Catalysed by phosphatidate cytidylyltransferase: cdsA (NCTC13712_01206).
- Phosphatidate <=> 1-Acyl-sn-glycerol 3-phosphate. Phosphatidate + CoA <=> 1-Acyl-sn-glycerol 3-phosphate + Acyl-CoA (R02241, EC 2.3.1.51). Catalysed by 1-acyl-sn-glycerol-3-phosphate acyltransferase: plsC (NCTC13712_01718).
- Phosphatidylcholine <=> 1,2-Diacyl-sn-glycerol. Phosphatidylcholine + H2O <=> 1,2-Diacyl-sn-glycerol + Choline phosphate (R01312, EC 3.1.4.3). Catalysed by phospholipase C: hlb (NCTC13712_01958).
- 1,2-Diacyl-sn-glycerol <=> Phosphatidate. ATP + 1,2-Diacyl-sn-glycerol <=> ADP + Phosphatidate (R02240, EC 2.7.1.107). Catalysed by diacylglycerol kinase (ATP): dagK (NCTC13712_01918).
- Phosphatidylethanolamine <=> 1,2-Diacyl-sn-glycerol. Phosphatidylethanolamine + H2O <=> 1,2-Diacyl-sn-glycerol + Ethanolamine phosphate (R02052, EC 3.1.4.3). Catalysed by phospholipase C: hlb.
- ADP <=> ATP. ATP + NDP <=> ADP + Nucleoside triphosphate (R00331, EC 2.7.4.6). Catalysed by nucleoside-diphosphate kinase: ndk (NCTC13712_01459).
- L-Ornithine <=> L-Glutamate 5-semialdehyde. L-Ornithine + 2-Oxoglutarate <=> L-Glutamate 5-semialdehyde + L-Glutamate (R00667, EC 2.6.1.13). Catalysed by ornithine--oxo-acid transaminase: rocD2_1 (NCTC13712_00139), rocD2_2 (NCTC13712_00902).
- N-Acetyl-L-glutamate 5-semialdehyde <=> N-Acetyl-L-glutamate 5-phosphate. N-Acetyl-L-glutamate 5-semialdehyde + Orthophosphate + NADP+ <=> N-Acetyl-L-glutamate 5-phosphate + NADPH + H+ (R03443, EC 1.2.1.38). Catalysed by N-acetyl-gamma-glutamyl-phosphate reductase: argC (NCTC13712_00138).
- sn-Glycerol 3-phosphate <=> Glycerone phosphate. sn-Glycerol 3-phosphate + NAD+ <=> Glycerone phosphate + NADH + H+ (R00842, EC 1.1.1.94). Catalysed by glycerol-3-phosphate dehydrogenase (NAD(P)+): gpsA (NCTC13712_01464).
- sn-Glycerol 3-phosphate <=> Glycerone phosphate. sn-Glycerol 3-phosphate + NADP+ <=> Glycerone phosphate + NADPH + H+ (R00844, EC 1.1.1.94). Catalysed by glycerol-3-phosphate dehydrogenase (NAD(P)+): gpsA.
- sn-Glycerol 3-phosphate <=> Glycerone phosphate. sn-Glycerol 3-phosphate + FAD <=> Glycerone phosphate + FADH2 (R00848, EC 1.1.5.3). Catalysed by glycerol-3-phosphate dehydrogenase: glpD (NCTC13712_01246).
- sn-Glycerol 3-phosphate <=> 1-Acyl-sn-glycerol 3-phosphate. Acyl phosphate + sn-Glycerol 3-phosphate <=> 1-Acyl-sn-glycerol 3-phosphate + Orthophosphate (R12241, EC 2.3.1.275). Catalysed by acyl phosphate:glycerol-3-phosphate acyltransferase: plsY (NCTC13712_01345).
- D-Ribulose 5-phosphate <=> D-Xylulose 5-phosphate (R01529, EC 5.1.3.1). Catalysed by ribulose-phosphate 3-epimerase: rpe (NCTC13712_01167).
- 2-Polyprenyl-6-methoxy-1,4-benzoquinone <=> 2-Polyprenyl-3-methyl-6-methoxy-1,4-benzoquinone. 2-Polyprenyl-6-methoxy-1,4-benzoquinone + S-Adenosyl-L-methionine <=> 2-Polyprenyl-3-methyl-6-methoxy-1,4-benzoquinone + S-Adenosyl-L-homocysteine (R08774). Catalysed by demethylmenaquinone methyltransferase / 2-methoxy-6-polyprenyl-1,4-benzoquinol methylase: ubiE_2.
- D-Fructose 6-phosphate <=> D-Fructose 1,6-bisphosphate. ATP + D-Fructose 6-phosphate <=> ADP + D-Fructose 1,6-bisphosphate (R00756, EC 2.7.1.11). Catalysed by 6-phosphofructokinase 1: pfkA (NCTC13712_01688).
- D-Fructose 1,6-bisphosphate <=> Glycerone phosphate + D-Glyceraldehyde 3-phosphate (R01068, EC 4.1.2.13). Catalysed by fructose-bisphosphate aldolase, class I: fda (NCTC13712_02559); fructose-bisphosphate aldolase, class II: fba (NCTC13712_02066).
- D-Glyceraldehyde 3-phosphate <=> Glycerone phosphate (R01015, EC 5.3.1.1). Catalysed by triosephosphate isomerase (TIM): tpiA (NCTC13712_00745).
- D-Glyceraldehyde 3-phosphate <=> 3-Phospho-D-glyceroyl phosphate. D-Glyceraldehyde 3-phosphate + Orthophosphate + NAD+ <=> 3-Phospho-D-glyceroyl phosphate + NADH + H+ (R01061, EC 1.2.1.12, 1.2.1.59). Catalysed by glyceraldehyde 3-phosphate dehydrogenase (phosphorylating): gapA1 (NCTC13712_00742); glyceraldehyde-3-phosphate dehydrogenase (NAD(P)+) (phosphorylating): gapA2 (NCTC13712_01677).
- D-Glyceraldehyde 3-phosphate <=> 3-Phospho-D-glyceroyl phosphate. D-Glyceraldehyde 3-phosphate + Orthophosphate + NADP+ <=> 3-Phospho-D-glyceroyl phosphate + NADPH + H+ (R01063, EC 1.2.1.59). Catalysed by glyceraldehyde-3-phosphate dehydrogenase (NAD(P)+) (phosphorylating): gapA2.
- D-Glyceraldehyde 3-phosphate + D-Fructose 6-phosphate <=> D-Erythrose 4-phosphate + D-Xylulose 5-phosphate. D-Fructose 6-phosphate + D-Glyceraldehyde 3-phosphate <=> D-Erythrose 4-phosphate + D-Xylulose 5-phosphate (R01067, EC 2.2.1.1). Catalysed by transketolase: tkt (NCTC13712_01335).
- D-Glyceraldehyde 3-phosphate + Sedoheptulose 7-phosphate <=> D-Xylulose 5-phosphate + D-Ribose 5-phosphate. Sedoheptulose 7-phosphate + D-Glyceraldehyde 3-phosphate <=> D-Ribose 5-phosphate + D-Xylulose 5-phosphate (R01641, EC 2.2.1.1). Catalysed by transketolase: tkt.
- D-Ribose 5-phosphate <=> 5-Phospho-alpha-D-ribose 1-diphosphate. ATP + D-Ribose 5-phosphate <=> AMP + 5-Phospho-alpha-D-ribose 1-diphosphate (R01049, EC 2.7.6.1). Catalysed by ribose-phosphate pyrophosphokinase: prs (NCTC13712_00432).
- D-Ribose 5-phosphate <=> D-Ribulose 5-phosphate (R01056, EC 5.3.1.6). Catalysed by ribose 5-phosphate isomerase A: rpiA (NCTC13712_02285).
- D-Glyceraldehyde 3-phosphate + Sedoheptulose 7-phosphate <=> D-Erythrose 4-phosphate + D-Fructose 6-phosphate. Sedoheptulose 7-phosphate + D-Glyceraldehyde 3-phosphate <=> D-Erythrose 4-phosphate + D-Fructose 6-phosphate (R08575, EC 2.2.1.2). Catalysed by transaldolase: tal (NCTC13712_01772).
- D-Fructose 6-phosphate <=> D-Fructose 1,6-bisphosphate. D-Fructose 1,6-bisphosphate + H2O <=> D-Fructose 6-phosphate + Orthophosphate (R00762, EC 3.1.3.11). Catalysed by fructose-1,6-bisphosphatase III: fbp (NCTC13712_02468).
- 2-Oxoadipate <=> Glutaryl-CoA. 2-Oxoadipate + CoA + NAD+ <=> Glutaryl-CoA + CO2 + NADH + H+ (R01933, EC 1.2.1.-). Catalysed by dihydrolipoyl dehydrogenase: pdhD, NCTC13712_01517; 2-oxoglutarate dehydrogenase E2 component (dihydrolipoamide succinyltransferase): odhB.
- Glutaryl-CoA <=> Crotonoyl-CoA. Glutaryl-CoA + Electron-transferring flavoprotein <=> Crotonoyl-CoA + Reduced electron-transferring flavoprotein + CO2 (R02488, EC 1.3.8.6). Catalysed by glutaryl-CoA dehydrogenase: NCTC13712_00179.
- Indole <=> L-Tryptophan. L-Serine + Indole <=> L-Tryptophan + H2O (R00674, EC 4.2.1.20). Catalysed by tryptophan synthase alpha chain: trpA; tryptophan synthase beta chain: trpB.
- 2,3,4,5-Tetrahydrodipicolinate <=> N-Acetyl-L-2-amino-6-oxopimelate. 2,3,4,5-Tetrahydrodipicolinate + Acetyl-CoA + H2O <=> N-Acetyl-L-2-amino-6-oxopimelate + CoA (R04364, EC 2.3.1.89). Catalysed by tetrahydrodipicolinate N-acetyltransferase: dapH (NCTC13712_01388).
- L-Arginine <=> Urea + L-Ornithine. L-Arginine + H2O <=> L-Ornithine + Urea (R00551, EC 3.5.3.1). Catalysed by arginase: arg (NCTC13712_02101).
- L-Arginine <=> L-Citrulline. L-Arginine + H2O <=> L-Citrulline + Ammonia (R00552, EC 3.5.3.6). Catalysed by arginine deiminase: arcA (NCTC13712_02590).
- Prephenate <=> 3-(4-Hydroxyphenyl)pyruvate. Prephenate + NAD+ <=> 3-(4-Hydroxyphenyl)pyruvate + CO2 + NADH + H+ (R01728, EC 1.3.1.12). Catalysed by prephenate dehydrogenase: tyrC (NCTC13712_01356).
- Isocitrate <=> Oxalosuccinate. Isocitrate + NADP+ <=> Oxalosuccinate + NADPH + H+ (R01899, EC 1.1.1.42). Catalysed by isocitrate dehydrogenase: icd (NCTC13712_01684).
- Oxalosuccinate <=> 2-Oxoglutarate. Oxalosuccinate <=> 2-Oxoglutarate + CO2 (R00268, EC 1.1.1.42). Catalysed by isocitrate dehydrogenase: icd.
- (S)-Malate <=> Oxaloacetate. (S)-Malate + Quinone <=> Oxaloacetate + Hydroquinone (R00361, EC 1.1.5.4). Catalysed by malate dehydrogenase (quinone): mqo1 (NCTC13712_02317), mqo2 (NCTC13712_02560).
- (S)-Malate <=> Fumarate. (S)-Malate <=> Fumarate + H2O (R01082, EC 4.2.1.2). Catalysed by fumarate hydratase, class II: fumC (NCTC13712_01840).
- D-Glucose 1-phosphate <=> alpha-D-Glucose 6-phosphate (R00959, EC 5.4.2.2). Catalysed by phosphoglucomutase: pgcA (NCTC13712_02440).
- alpha-D-Glucose 6-phosphate <=> beta-D-Glucose 6-phosphate (R02739, EC 5.3.1.9). Catalysed by glucose-6-phosphate isomerase: pgi (NCTC13712_00907).
- beta-D-Glucose 6-phosphate <=> D-Glucono-1,5-lactone 6-phosphate. beta-D-Glucose 6-phosphate + NADP+ <=> D-Glucono-1,5-lactone 6-phosphate + NADPH + H+ (R02736, EC 1.1.1.363, 1.1.1.49). Catalysed by glucose-6-phosphate 1-dehydrogenase: zwf (NCTC13712_01497).
- D-Glucono-1,5-lactone 6-phosphate <=> 6-Phospho-D-gluconate. D-Glucono-1,5-lactone 6-phosphate + H2O <=> 6-Phospho-D-gluconate (R02035, EC 3.1.1.31). Catalysed by 6-phosphogluconolactonase: NCTC13712_01942.
- 6-Phospho-D-gluconate <=> D-Ribulose 5-phosphate. 6-Phospho-D-gluconate + NADP+ <=> D-Ribulose 5-phosphate + CO2 + NADPH + H+ (R01528, EC 1.1.1.44). Catalysed by 6-phosphogluconate dehydrogenase: gnd (NCTC13712_01509).
- 6-Phospho-D-gluconate <=> D-Ribulose 5-phosphate. 6-Phospho-D-gluconate + NAD+ <=> D-Ribulose 5-phosphate + CO2 + NADH + H+ (R10221, EC 1.1.1.343). Catalysed by 6-phosphogluconate dehydrogenase: gnd.
- beta-D-Glucose 6-phosphate <=> D-Glucono-1,5-lactone 6-phosphate. beta-D-Glucose 6-phosphate + NAD+ <=> D-Glucono-1,5-lactone 6-phosphate + NADH + H+ (R10907, EC 1.1.1.363). Catalysed by glucose-6-phosphate 1-dehydrogenase: zwf.
- alpha-D-Glucose 6-phosphate <=> beta-D-Fructose 6-phosphate (R02740, EC 5.3.1.9). Catalysed by glucose-6-phosphate isomerase: pgi.
- alpha-D-Glucose 6-phosphate <=> D-Fructose 6-phosphate (R13199, EC 5.3.1.9). Catalysed by glucose-6-phosphate isomerase: pgi.
- D-Glucose 1-phosphate <=> D-Glucose 6-phosphate (R08639, EC 5.4.2.2). Catalysed by phosphoglucomutase: pgcA.
- D-Glucose 6-phosphate <=> D-Glucose. ATP + D-Glucose <=> ADP + D-Glucose 6-phosphate (R00299, EC 2.7.1.2). Catalysed by glucokinase: glcK (NCTC13712_01545).
- D-Gluconic acid <=> 6-Phospho-D-gluconate. ATP + D-Gluconic acid <=> ADP + 6-Phospho-D-gluconate (R01737, EC 2.7.1.12). Catalysed by gluconokinase: glpK_2 (NCTC13712_02452).
- D-Glucose 6-phosphate <=> D-Fructose 6-phosphate (R00771, EC 5.3.1.9). Catalysed by glucose-6-phosphate isomerase: pgi.
- 1D-myo-Inositol 3-phosphate <=> myo-Inositol. 1D-myo-Inositol 3-phosphate + H2O <=> myo-Inositol + Orthophosphate (R01187, EC 3.1.3.25). Catalysed by myo-inositol-1(or 4)-monophosphatase: suhB_1 (NCTC13712_01053), suhB_2 (NCTC13712_02257).
- L-Homoserine <=> O-Succinyl-L-homoserine. Succinyl-CoA + L-Homoserine <=> CoA + O-Succinyl-L-homoserine (R01777, EC 2.3.1.46). Catalysed by homoserine O-acetyltransferase/O-succinyltransferase: metX (NCTC13712_00014).
- O-Succinyl-L-homoserine <=> Succinate + L-Cystathionine. O-Succinyl-L-homoserine + L-Cysteine <=> L-Cystathionine + Succinate (R03260, EC 2.5.1.48). Catalysed by cystathionine gamma-synthase: metI (NCTC13712_00305).
- Succinate <=> Succinyl-CoA. ATP + Succinate + CoA <=> ADP + Orthophosphate + Succinyl-CoA (R00405, EC 6.2.1.5). Catalysed by succinyl-CoA synthetase alpha subunit: sucD (NCTC13712_01191); succinyl-CoA synthetase beta subunit: sucC (NCTC13712_01190).
- Succinate <=> Fumarate. Quinone + Succinate <=> Hydroquinone + Fumarate (R02164, EC 1.3.5.1). Catalysed by succinate dehydrogenase flavoprotein subunit: frdA (NCTC13712_01095); succinate dehydrogenase iron-sulfur subunit: frdB (NCTC13712_01096); succinate dehydrogenase cytochrome b subunit: sdhC (NCTC13712_01094).
- L-Threonine <=> Glycine. L-Threonine <=> Glycine + Acetaldehyde (R00751, EC 4.1.2.48). Catalysed by threonine aldolase: ltaE (NCTC13712_01313).
- L-Threonine <=> 2-Oxobutanoate. L-Threonine <=> 2-Oxobutanoate + Ammonia (R00996, EC 4.3.1.19). Catalysed by threonine dehydratase: tdcB, ilvA.
- Penicillin <=> 6-Aminopenicillanate. Penicillin + H2O <=> Carboxylate + 6-Aminopenicillanate (R02170, EC 3.5.1.11). Catalysed by penicillin V amidase: yxeI (NCTC13712_00220).
- Fe-coproporphyrin III <=> Coproporphyrin III. Fe-coproporphyrin III + 2 H+ <=> Coproporphyrin III + Fe2+ (R11329, EC 4.99.1.9). Catalysed by protoporphyrin/coproporphyrin ferrochelatase: hemH.
- Aminofructose 6-phosphate <=> Iminoerythrose 4-phosphate. Aminofructose 6-phosphate + D-Ribose 5-phosphate <=> Iminoerythrose 4-phosphate + Sedoheptulose 7-phosphate (R06590, EC 2.2.1.1). Catalysed by transketolase: tkt.
- 4,4'-Diaponeurosporene <=> 4,4'-Diaponeurosporenic acid. 4,4'-Diaponeurosporene + 3 Reduced acceptor + 3 Oxygen <=> 4,4'-Diaponeurosporenic acid + 3 Acceptor + 4 H2O (R07654). Catalysed by diapolycopene oxygenase: crtP.
- 4,4'-Diaponeurosporene <=> 4,4'-Diapolycopene. 4,4'-Diaponeurosporene + FAD <=> 4,4'-Diapolycopene + FADH2 (R09746, EC 1.3.8.2). Catalysed by 4,4'-diapophytoene desaturase: crtN.
- 4,4'-Diapolycopene <=> 4,4'-Diapolycopenedial. 4,4'-Diapolycopene + 4 Reduced acceptor + 4 Oxygen <=> 4,4'-Diapolycopenedial + 4 Acceptor + 6 H2O (R09671, EC 1.14.99.44). Catalysed by diapolycopene oxygenase: crtP.
- 4,4'-Diapolycopenedial <=> 4,4'-Diapolycopene-4,4'-dioate. 4,4'-Diapolycopenedial + 2 H2O + 2 Acceptor <=> 4,4'-Diapolycopene-4,4'-dioate + 2 Reduced acceptor (R11914, EC 1.2.99.10). Catalysed by 4,4'-diapolycopenoate synthase / 4,4'-diaponeurosporenal dehydrogenase: calB.
- AMP <=> ADP. ATP + AMP <=> 2 ADP (R00127, EC 2.7.4.3). Catalysed by adenylate kinase: adk (NCTC13712_02177).
- IMP <=> 1-(5'-Phosphoribosyl)-5-formamido-4-imidazolecarboxamide. IMP + H2O <=> 1-(5'-Phosphoribosyl)-5-formamido-4-imidazolecarboxamide (R01127, EC 3.5.4.10). Catalysed by phosphoribosylaminoimidazolecarboxamide formyltransferase / IMP cyclohydrolase: purH (NCTC13712_01019).
- IMP <=> Xanthosine 5'-phosphate. IMP + NAD+ + H2O <=> Xanthosine 5'-phosphate + NADH + H+ (R01130, EC 1.1.1.205). Catalysed by IMP dehydrogenase: guaB (NCTC13712_00334).
- Xanthosine 5'-phosphate <=> Xanthine. Xanthosine 5'-phosphate + Diphosphate <=> Xanthine + 5-Phospho-alpha-D-ribose 1-diphosphate (R02142, EC 2.4.2.22, 2.4.2.8). Catalysed by hypoxanthine phosphoribosyltransferase: hpt (NCTC13712_00442); xanthine phosphoribosyltransferase: xpt (NCTC13712_00332).
- Xanthosine <=> Xanthine. Xanthosine + Orthophosphate <=> Xanthine + alpha-D-Ribose 1-phosphate (R02297, EC 2.4.2.1). Catalysed by purine-nucleoside phosphorylase: deoD (NCTC13712_00090), deoD1 (NCTC13712_02079).
- L-Asparagine <=> L-Aspartate. L-Asparagine + H2O <=> L-Aspartate + Ammonia (R00485, EC 3.5.1.1). Catalysed by L-asparaginase: ansA (NCTC13712_01468).
- (S)-Lactate <=> Pyruvate. (S)-Lactate + NAD+ <=> Pyruvate + NADH + H+ (R00703, EC 1.1.1.27). Catalysed by L-lactate dehydrogenase: ldh1 (NCTC13712_00187), ldh2 (NCTC13712_02555).
- Ethanol <=> Acetaldehyde. Ethanol + NAD+ <=> Acetaldehyde + NADH + H+ (R00754, EC 1.1.1.1). Catalysed by acetaldehyde dehydrogenase / alcohol dehydrogenase: adhE (NCTC13712_00102); alcohol dehydrogenase, propanol-preferring: adh (NCTC13712_00567).
- 5-Phosphoribosylamine <=> 5-Phospho-alpha-D-ribose 1-diphosphate. 5-Phosphoribosylamine + Diphosphate + L-Glutamate <=> L-Glutamine + 5-Phospho-alpha-D-ribose 1-diphosphate + H2O (R01072, EC 2.4.2.14). Catalysed by amidophosphoribosyltransferase: purF (NCTC13712_01016).
- L-Leucine <=> 4-Methyl-2-oxopentanoate. L-Leucine + 2-Oxoglutarate <=> 4-Methyl-2-oxopentanoate + L-Glutamate (R01090, EC 2.6.1.42). Catalysed by branched-chain amino acid aminotransferase: ilvE.
- alpha-D-Glucose <=> beta-D-Glucose (R01602, EC 5.1.3.3). Catalysed by aldose 1-epimerase: mro (NCTC13712_02287).
- beta-D-Glucose <=> beta-D-Glucose 6-phosphate. ATP + beta-D-Glucose <=> ADP + beta-D-Glucose 6-phosphate (R01600, EC 2.7.1.2). Catalysed by glucokinase: glcK.
- Apo-[acyl-carrier protein] <=> Acyl-carrier protein. CoA + Apo-[acyl-carrier protein] <=> Adenosine 3',5'-bisphosphate + Acyl-carrier protein (R01625, EC 2.7.8.7). Catalysed by holo-[acyl-carrier protein] synthase: acpS (NCTC13712_02013).
- alpha-D-Glucose <=> alpha-D-Glucose 6-phosphate. ATP + alpha-D-Glucose <=> ADP + alpha-D-Glucose 6-phosphate (R01786, EC 2.7.1.2). Catalysed by glucokinase: glcK.
- (R,R)-Butane-2,3-diol <=> (R)-Acetoin. (R,R)-Butane-2,3-diol + NAD+ <=> (R)-Acetoin + NADH + H+ (R02946, EC 1.1.1.4). Catalysed by meso-butanediol dehydrogenase / (S,S)-butanediol dehydrogenase / diacetyl reductase: butA.
- Links (S)-2-Methylbutanoyl-CoA and CoA. (S)-2-Methylbutanoyl-CoA + Enzyme N6-(dihydrolipoyl)lysine <=> CoA + [Dihydrolipoyllysine-residue (2-methylpropanoyl)transferase] S-(2-methylbutanoyl)dihydrolipoyllysine (R03174, EC 2.3.1.168). Catalysed by 2-oxoisovalerate dehydrogenase E2 component (dihydrolipoyl transacylase): pdhC_2 (NCTC13712_01514).
- (S,S)-Butane-2,3-diol <=> (S)-Acetoin. (S,S)-Butane-2,3-diol + NAD+ <=> (S)-Acetoin + NADH + H+ (R03707, EC 1.1.1.76). Catalysed by meso-butanediol dehydrogenase / (S,S)-butanediol dehydrogenase / diacetyl reductase: butA.
- 5-Phosphoribosylamine <=> 5'-Phosphoribosylglycinamide. ATP + 5-Phosphoribosylamine + Glycine <=> ADP + Orthophosphate + 5'-Phosphoribosylglycinamide (R04144, EC 6.3.4.13). Catalysed by phosphoribosylamine---glycine ligase: purD (NCTC13712_01020).
- 5'-Phosphoribosylglycinamide <=> 5'-Phosphoribosyl-N-formylglycinamide. 10-Formyltetrahydrofolate + 5'-Phosphoribosylglycinamide <=> Tetrahydrofolate + 5'-Phosphoribosyl-N-formylglycinamide (R04325, EC 2.1.2.2). Catalysed by phosphoribosylglycinamide formyltransferase 1: purN (NCTC13712_01018).
- 5'-Phosphoribosyl-N-formylglycinamide <=> 2-(Formamido)-N1-(5'-phosphoribosyl)acetamidine. ATP + 5'-Phosphoribosyl-N-formylglycinamide + L-Glutamine + H2O <=> ADP + Orthophosphate + 2-(Formamido)-N1-(5'-phosphoribosyl)acetamidine + L-Glutamate (R04463, EC 6.3.5.3). Catalysed by phosphoribosylformylglycinamidine synthase subunit PurS: yexA (NCTC13712_01013); phosphoribosylformylglycinamidine synthase subunit PurQ / glutaminase: purQ; phosphoribosylformylglycinamidine synthase subunit PurL: purL (NCTC13712_01015).
- 2-(Formamido)-N1-(5'-phosphoribosyl)acetamidine <=> Aminoimidazole ribotide. ATP + 2-(Formamido)-N1-(5'-phosphoribosyl)acetamidine <=> ADP + Orthophosphate + Aminoimidazole ribotide (R04208, EC 6.3.3.1). Catalysed by phosphoribosylformylglycinamidine cyclo-ligase: purM (NCTC13712_01017).
- Aminoimidazole ribotide <=> 5-Carboxyamino-1-(5-phospho-D-ribosyl)imidazole. ATP + Aminoimidazole ribotide + HCO3- <=> ADP + Orthophosphate + 5-Carboxyamino-1-(5-phospho-D-ribosyl)imidazole (R07404, EC 6.3.4.18). Catalysed by 5-(carboxyamino)imidazole ribonucleotide synthase: purK (NCTC13712_01011).
- 5-Carboxyamino-1-(5-phospho-D-ribosyl)imidazole <=> 1-(5-Phospho-D-ribosyl)-5-amino-4-imidazolecarboxylate (R07405, EC 5.4.99.18). Catalysed by 5-(carboxyamino)imidazole ribonucleotide mutase: purE (NCTC13712_01010).
- 1-(5-Phospho-D-ribosyl)-5-amino-4-imidazolecarboxylate <=> 1-(5'-Phosphoribosyl)-5-amino-4-(N-succinocarboxamide)-imidazole. ATP + 1-(5-Phospho-D-ribosyl)-5-amino-4-imidazolecarboxylate + L-Aspartate <=> ADP + Orthophosphate + 1-(5'-Phosphoribosyl)-5-amino-4-(N-succinocarboxamide)-imidazole (R04591, EC 6.3.2.6). Catalysed by phosphoribosylaminoimidazole-succinocarboxamide synthase: purC (NCTC13712_01012).
- 1-(5'-Phosphoribosyl)-5-amino-4-(N-succinocarboxamide)-imidazole <=> 1-(5'-Phosphoribosyl)-5-amino-4-imidazolecarboxamide. 1-(5'-Phosphoribosyl)-5-amino-4-(N-succinocarboxamide)-imidazole <=> Fumarate + 1-(5'-Phosphoribosyl)-5-amino-4-imidazolecarboxamide (R04559, EC 4.3.2.2). Catalysed by adenylosuccinate lyase: purB (NCTC13712_01928).
- 1-(5'-Phosphoribosyl)-5-amino-4-imidazolecarboxamide <=> 1-(5'-Phosphoribosyl)-5-formamido-4-imidazolecarboxamide. 10-Formyltetrahydrofolate + 1-(5'-Phosphoribosyl)-5-amino-4-imidazolecarboxamide <=> Tetrahydrofolate + 1-(5'-Phosphoribosyl)-5-formamido-4-imidazolecarboxamide (R04560, EC 2.1.2.3). Catalysed by phosphoribosylaminoimidazolecarboxamide formyltransferase / IMP cyclohydrolase: purH.
- N6-Acetyl-LL-2,6-diaminoheptanedioate <=> N-Acetyl-L-2-amino-6-oxopimelate. N6-Acetyl-LL-2,6-diaminoheptanedioate + 2-Oxoglutarate <=> N-Acetyl-L-2-amino-6-oxopimelate + L-Glutamate (R04467, EC 2.6.1.-). Catalysed by aminotransferase: patA (NCTC13712_00995).
- 2-Octaprenyl-6-methoxy-1,4-benzoquinone <=> 2-Octaprenyl-3-methyl-6-methoxy-1,4-benzoquinone. 2-Octaprenyl-6-methoxy-1,4-benzoquinone + S-Adenosyl-L-methionine <=> 2-Octaprenyl-3-methyl-6-methoxy-1,4-benzoquinone + S-Adenosyl-L-homocysteine (R04990). Catalysed by demethylmenaquinone methyltransferase / 2-methoxy-6-polyprenyl-1,4-benzoquinol methylase: ubiE_2.
- meso-2,3-Butanediol <=> (R)-Acetoin. meso-2,3-Butanediol + NAD+ <=> (R)-Acetoin + NADH + H+ (R10505, EC 1.1.1.-). Catalysed by meso-butanediol dehydrogenase / (S,S)-butanediol dehydrogenase / diacetyl reductase: butA.
- UDP-glucose <=> D-Glucose 1-phosphate. UTP + D-Glucose 1-phosphate <=> Diphosphate + UDP-glucose (R00289, EC 2.7.7.9). Catalysed by UTP--glucose-1-phosphate uridylyltransferase: gtaB (NCTC13712_02448).
- D-Fructose <=> D-Fructose 6-phosphate. ATP + D-Fructose <=> ADP + D-Fructose 6-phosphate (R00760, EC 2.7.1.4). Catalysed by fructokinase: iolC (NCTC13712_01976).
- Sucrose <=> D-Fructose. Sucrose + H2O <=> D-Fructose + D-Glucose (R00801, EC 3.2.1.20, 3.2.1.26). Catalysed by alpha-glucosidase: malL (NCTC13712_01499); beta-fructofuranosidase: scrB (NCTC13712_01977).
- (S)-3-Methyl-2-oxopentanoic acid + Enzyme N6-(lipoyl)lysine <=> [Dihydrolipoyllysine-residue (2-methylpropanoyl)transferase] S-(2-methylbutanoyl)dihydrolipoyllysine + CO2 (R04225, EC 1.2.4.4). Catalysed by 2-oxoisovalerate dehydrogenase E1 component subunit alpha: bfmBAA (NCTC13712_01516); 2-oxoisovalerate dehydrogenase E1 component subunit beta: bfmBAB (NCTC13712_01515).
- Enzyme N6-(dihydrolipoyl)lysine + NAD+ <=> Enzyme N6-(lipoyl)lysine + NADH + H+ (R07618, EC 1.8.1.4). Catalysed by dihydrolipoyl dehydrogenase: pdhD, NCTC13712_01517.
- Sinigrin-6-phosphate + H2O <=> Allyl isothiocyanate + Sulfate + D-Glucose 6-phosphate (R13792, EC 3.2.1.86). Catalysed by 6-phospho-beta-glucosidase: bglA (NCTC13712_00212).

[Other genes on the map]
- nos (NCTC13712_01935): Nitric oxide synthase oxygenase [K00491; EC 1.14.14.47]
- plsX (NCTC13712_01174): Phosphate acyltransferase [K03621; EC 2.3.1.274]

The pathway described above: Biosynthesis of secondary metabolites - Staphylococcus schweitzeri
KEGG pathway ssh01110

[Modules complete in this genome]
- Valine/isoleucine biosynthesis, pyruvate => valine / 2-oxobutanoate => isoleucine (M00019)
- Cysteine biosynthesis, serine => cysteine (M00021)
- Tryptophan biosynthesis, chorismate => tryptophan (M00023)
- Riboflavin biosynthesis, plants and bacteria, GTP => riboflavin/FMN/FAD (M00125)
- C10-C20 isoprenoid biosynthesis, bacteria (M00364)
- Menaquinone biosynthesis, chorismate (+ polyprenyl-PP) => menaquinol (M00116)
- Pantothenate biosynthesis, valine/L-aspartate => pantothenate (M00119)
- Threonine biosynthesis, aspartate => homoserine => threonine (M00018)
- Leucine biosynthesis, 2-oxoisovalerate => 2-oxoisocaproate (M00432)
- Staphyloferrin B biosynthesis, L-serine => staphyloferrin B (M00875)
- Staphyloferrin A biosynthesis, L-ornithine => staphyloferrin A (M00876)
- Staphyloxanthin biosynthesis, bacteria, farnesyl-PP => staphyloxanthin (M01038)

[Related pathways]
- Glycolysis / Gluconeogenesis; Citrate cycle (TCA cycle); Pentose phosphate pathway; Ascorbate and aldarate metabolism; Mycolic acid biosynthesis; Ubiquinone and other terpenoid-quinone biosynthesis; Arginine biosynthesis; Purine metabolism; Alanine, aspartate and glutamate metabolism; Glycine, serine and threonine metabolism; Monobactam biosynthesis; Cysteine and methionine metabolism; Valine, leucine and isoleucine degradation; Valine, leucine and isoleucine biosynthesis; Lysine biosynthesis; Histidine metabolism; Tryptophan metabolism; Phenylalanine, tyrosine and tryptophan biosynthesis; Novobiocin biosynthesis; Cyanoamino acid metabolism; Starch and sucrose metabolism; Streptomycin biosynthesis; Glycerophospholipid metabolism; alpha-Linolenic acid metabolism; Glyoxylate and dicarboxylate metabolism; Butanoate metabolism; Riboflavin metabolism; Pantothenate and CoA biosynthesis; Porphyrin metabolism; Terpenoid backbone biosynthesis; Carotenoid biosynthesis; Biosynthesis of various other secondary metabolites; Biosynthesis of various antibiotics; Biosynthesis of various plant secondary metabolites
